One subsystem of iRJ1321_auto (svooss/iSO1949_N_oceanica-GEM), a genome-scale metabolic model of an organism or community that the file does not name: 19 reactions and 20 genes.

1. isochorismate synthase 1 (ICS1) / isochorismate mutase, EC 5.4.4.2
   Chorismate <-> Isochorismate  (chloroplast)
   Genes: Naga_100014g6

2. 2-succinyl-5-enolpyruvyl-6-hydroxy-3-cyclohexene-1-carboxylic-acid synthase, EC 2.2.1.9
   2-Oxoglutarate + H+ + Isochorismate -> CO2 + 2-Succinyl-5-enolpyruvyl-6-hydroxy-3-cyclohexene-1-carboxylate  (chloroplast)
   Genes: Naga_100014g6

3. tocopherol o-methyltransferase, EC 2.1.1.95
   S-Adenosyl-L-methionine + delta-Tocopherol <-> H+ + S-Adenosyl-L-homocysteine + beta-Tocopherol  (chloroplast)
   Genes: Naga_100005g102

4. tocopherol o-methyltransferase, EC 2.1.1.95
   S-Adenosyl-L-methionine + gamma-Tocopherol <-> H+ + S-Adenosyl-L-homocysteine + Vitamin E  (chloroplast)
   Genes: Naga_100005g102

5. polyprenyldihydroxybenzoate methyltransferase, EC 2.1.1.114
   S-Adenosyl-L-methionine + 3-Hexaprenyl-4,5-dihydroxybenzoate -> H+ + S-Adenosyl-L-homocysteine + 3-Hexaprenyl-4-hydroxy-5-methoxybenzoate  (cytoplasm)
   Genes: Naga_100055g19

6. tyrosine transaminase, EC 2.6.1.5
   2-Oxoglutarate + L-Tyrosine -> L-Glutamate + 3-(4-Hydroxyphenyl)pyruvate  (cytoplasm)
   Genes: Naga_100145g15 or Naga_100041g30 or Naga_100027g55 or Naga_100063g5 or Naga_100144g10 or Naga_100010g40 or Naga_100015g62 or Naga_100017g28

7. 4-hydroxyphenylpyruvate dioxygenase, EC 1.13.11.27
   Oxygen + 3-(4-Hydroxyphenyl)pyruvate -> CO2 + Homogentisate  (cytoplasm)
   Genes: Naga_100291g3 or Naga_100113g9

8. tyrosine transaminase, EC 2.6.1.5
   2-Oxoglutarate + L-Tyrosine -> L-Glutamate + 3-(4-Hydroxyphenyl)pyruvate  (chloroplast)
   Genes: Naga_100145g15 or Naga_100041g30 or Naga_100027g55 or Naga_100063g5 or Naga_100144g10 or Naga_100010g40 or Naga_100015g62 or Naga_100017g28

9. tyrosine transaminase, EC 2.6.1.5
   2-Oxoglutarate + L-Tyrosine -> L-Glutamate + 3-(4-Hydroxyphenyl)pyruvate  (mitochondrion)
   Genes: Naga_100145g15 or Naga_100041g30 or Naga_100027g55 or Naga_100063g5 or Naga_100144g10 or Naga_100010g40 or Naga_100015g62 or Naga_100017g28

10. 2-succinyl-5-enolpyruvyl-6-hydroxy-3-cyclohexene-1-carboxylic-acid synthase, EC 2.2.1.9
   2-Oxoglutarate + H+ + Isochorismate -> CO2 + 2-Succinyl-5-enolpyruvyl-6-hydroxy-3-cyclohexene-1-carboxylate  (cytoplasm)
   Genes: Naga_100014g6

11. 4-hydroxybenzoate polyprenyltransferase, EC 2.5.1.39
   4-Hydroxybenzoate + all-trans-Octaprenyl diphosphate -> Diphosphate + 4-Hydroxy-3-octaprenylbenzoate  (cytoplasm)
   Genes: Naga_100225g6 or Naga_100123g4

12. 4-hydroxybenzoate polyprenyltransferase, EC 2.5.1.39
   4-Hydroxybenzoate + all-trans-Octaprenyl diphosphate -> Diphosphate + 4-Hydroxy-3-octaprenylbenzoate  (mitochondrion)
   Genes: Naga_100225g6 or Naga_100123g4

13. 4-hydroxybenzoate polyprenyltransferase, EC 2.5.1.39
   4-Hydroxybenzoate + all-trans-Hexaprenyl diphosphate -> Diphosphate + 3-Hexaprenyl-4-hydroxybenzoate  (cytoplasm)
   Genes: Naga_100123g4

14. 4-hydroxybenzoate polyprenyltransferase, EC 2.5.1.39
   4-Hydroxybenzoate + all-trans-Hexaprenyl diphosphate -> Diphosphate + 3-Hexaprenyl-4-hydroxybenzoate  (mitochondrion)
   Genes: Naga_100123g4

15. o-succinylbenzoate---coa ligase, EC 6.2.1.26
   Adenosine 5-triphosphate + CoA + 2-Succinylbenzoate -> Adenosine 5-monophosphate + Diphosphate + 2-Succinylbenzoyl-CoA  (cytoplasm)
   Genes: Naga_100713g1 or Naga_100245g4 or Naga_102092g1 or Naga_104758g1

16. 1,4-dihydroxy-2-naphthoyl-coa synthase, EC 4.1.3.36
   H+ + 2-Succinylbenzoyl-CoA -> H2O + 1,4-Dihydroxy-2-naphthoyl-CoA  (cytoplasm)
   Genes: Naga_100074g14

17. o-succinylbenzoate---coa ligase, EC 6.2.1.26
   Adenosine 5-triphosphate + CoA + 2-Succinylbenzoate -> Diphosphate + Adenosine 5-monophosphate + 2-Succinylbenzoyl-CoA  (mitochondrion)
   Genes: Naga_100713g1 or Naga_100245g4 or Naga_102092g1 or Naga_104758g1

18. o-succinylbenzoate---coa ligase, EC 6.2.1.26
   Adenosine 5-triphosphate + CoA + 2-Succinylbenzoate -> Adenosine 5-diphosphate + Orthophosphate + 2-Succinylbenzoyl-CoA  (cytoplasm)
   Genes: Naga_100713g1 or Naga_100245g4 or Naga_102092g1 or Naga_104758g1

19. o-succinylbenzoate---coa ligase, EC 6.2.1.26
   Adenosine 5-triphosphate + CoA + 2-Succinylbenzoate -> Adenosine 5-diphosphate + Orthophosphate + 2-Succinylbenzoyl-CoA  (mitochondrion)
   Genes: Naga_100713g1 or Naga_100245g4 or Naga_102092g1 or Naga_104758g1

Subsystem: Metabolism of cofactors and vitamins: Ubiquinone and other terpenoid-quinone biosynthesis